One subsystem of AGORA2 Escherichia coli O26 H11 str CVM10026, a genome-scale metabolic model of Escherichia coli O26 H11 str CVM10026, version 2.01: 20 reactions and 14 genes.

1. Amylomaltase (maltotriose), EC 2.4.1.25
   Maltose + maltotriose => D-glucose + Maltotetraose  (cytosol)
   Genes: BC59_RS09245

2. Maltose phosphorylase, EC 2.4.1.8
   Maltose + phosphate <=> beta D-Glucose 1-phosphate + D-glucose  (cytosol)
   Genes: BC59_RS12940 and BC59_RS12940

3. alpha,alpha-Trehalose:orthophosphate beta-D-glucosyltransferase, EC 2.4.1.64
   phosphate + Trehalose <=> beta D-Glucose 1-phosphate + D-glucose  (cytosol)
   Genes: BC59_RS12940 and BC59_RS12940

4. Amylomaltase (maltotetraose), EC 2.4.1.25
   Maltose + Maltotetraose => D-glucose + maltopentaose  (cytosol)
   Genes: BC59_RS09245

5. Amylomaltase (maltopentaose), EC 2.4.1.25
   Maltose + maltopentaose => D-glucose + Maltohexaose  (cytosol)
   Genes: BC59_RS09245

6. Amylomaltase (maltohexaose), EC 2.4.1.25
   Maltose + Maltohexaose => D-glucose + maltoheptaose  (cytosol)
   Genes: BC59_RS09245

7. Maltodextrin phosphorylase (maltoheptaose), EC 2.4.1.1
   maltoheptaose + phosphate <=> D-Glucose 1-phosphate + Maltohexaose  (cytosol)
   Genes: BC59_RS09250

8. Maltodextrin phosphorylase (maltopentaose), EC 2.4.1.1
   maltopentaose + phosphate <=> D-Glucose 1-phosphate + Maltotetraose  (cytosol)
   Genes: BC59_RS09250

9. Maltodextrin phosphorylase (maltohexaose), EC 2.4.1.1
   Maltohexaose + phosphate <=> D-Glucose 1-phosphate + maltopentaose  (cytosol)
   Genes: BC59_RS09250

10. 1,4-beta-D-Glucan glucohydrolase, reversible, EC 3.2.1.21
   cellobiose + H2O <=> 2 beta D-glucose  (cytosol)
   Genes: BC59_RS06775

11. glycogen synthase (ADPGlc), EC 2.4.1.21
   ADP alpha-D-glucoside(2-) => ADP + Glycogen + H+  (cytosol)
   Genes: BC59_RS09320

12. glycogen phosphorylase
   Glycogen + phosphate => D-Glucose 1-phosphate  (cytosol)
   Genes: BC59_RS09250 or BC59_RS09315

13. Alpha-Glucosidase, EC 3.2.1.20
   H2O + Maltose => 2 D-glucose  (cytosol)
   Genes: BC59_RS15155

14. maltose-6-phosphate hydrolase, EC 3.2.1.122
   H2O + Maltose 6-phosphate => D-Glucose 6-phosphate + D-glucose  (cytosol)

15. alpha,alpha-trehalose-phosphate synthase (UDP-forming), EC 2.4.1.15
   D-Glucose 6-phosphate + UDPglucose => H+ + alpha,alpha-Trehalose 6-phosphate + UDP  (cytosol)
   Genes: BC59_RS01535

16. trehalose-6-phosphate hydrolase, EC 3.2.1.93
   H2O + alpha,alpha-Trehalose 6-phosphate => D-Glucose 6-phosphate + D-glucose  (cytosol)
   Genes: BC59_RS30185

17. trehalose-phosphatase, EC 3.1.3.12
   H2O + alpha,alpha-Trehalose 6-phosphate => phosphate + Trehalose  (cytosol)
   Genes: BC59_RS01540

18. Alpha, Alpha-Trehalase, EC 3.2.1.28
   H2O + Trehalose => 2 D-glucose  (cytosol)
   Genes: BC59_RS27005 or BC59_RS02180

19. maltose O-acetyltransferase, EC 2.3.1.79
   Acetyl-CoA + Maltose <=> Acetyl-maltose + CoA  (cytosol)
   Genes: BC59_RS05975

20. UDPglucose Pyrophosphohydrolase, EC 3.6.1.45, 3.6.1.8, 3.6.1.9
   H2O + UDPglucose => D-Glucose 1-phosphate + 2 H+ + UMP  (cytosol)
   Genes: BC59_RS05865

Genes: BC59_RS09245, BC59_RS06775, BC59_RS09250, BC59_RS09315, BC59_RS09320, BC59_RS15155, BC59_RS05975, BC59_RS12940, BC59_RS30185, BC59_RS01540, BC59_RS01535, BC59_RS27005, BC59_RS02180, BC59_RS05865

Subsystem: Starch and sucrose metabolism